One subsystem of . (ModelSEED/MicrobiomeNotebooks), a genome-scale metabolic model of Bacteroides eggerthii DSM 20697: 14 reactions and 13 genes.
The model file names no subsystems; reactions are grouped by the subsystem or pathway that their identifiers have in BiGG, VMH, KEGG or MetaCyc, so a group may be only a fragment of its pathway.

- 2-Oxoglutarate + L-histidinol-phosphate <=> L-Glutamate + imidazole acetol-phosphate in the cytosol. 5-Amino-2-oxopentanoate:2-oxoglutarate aminotransferase (EC 2.6.1.9), encoded by LKAJBD_14765.
- L-Glutamate + 5-Formiminotetrahydrofolate <=> Tetrahydrofolate + N-Formimino-L-glutamate in the cytosol. 5-Formiminotetrahydrofolate:L-glutamate N-formiminotransferase (EC 2.1.2.5), encoded by LKAJBD_01010 or LKAJBD_01010.
- ATP + PRPP => PPi + H+ + Phosphoribosyl-ATP in the cytosol. 1-(5-phospho-D-ribosyl)-ATP:diphosphate phospho-alpha-D-ribosyl-transferase (EC 2.4.2.17), encoded by LKAJBD_14775 or LKAJBD_14775.
- H2O + Phosphoribosyl-ATP => PPi + 2 H+ + Phosphoribosyl-AMP in the cytosol. Phosphoribosyl-ATP pyrophosphohydrolase (EC 3.6.1.31), encoded by LKAJBD_09980.
- H2O + Phosphoribosyl-AMP <=> phosphoribosylformiminoaicar-phosphate in the cytosol. 1-(5-phospho-D-ribosyl)-AMP 1,6-hydrolase (EC 3.5.4.19), encoded by LKAJBD_09980.
- H+ + phosphoribosylformiminoaicar-phosphate <=> phosphoribulosylformimino-AICAR-phosphate in the cytosol. N-(5'-Phospho-D-ribosylformimino)-5-amino-1- (5''-phospho-D-ribosyl)-4-imidazolecarboxamide ketol-isomerase (EC 5.3.1.16), encoded by LKAJBD_09970.
- L-Glutamine + phosphoribulosylformimino-AICAR-phosphate => L-Glutamate + 2 H+ + D-erythro-imidazol-glycerol-phosphate + AICAR in the cytosol. Imidazole-glycerol-3-phosphate synthase (EC 2.4.2.-, 4.1.3.-, 4.3.2.10), encoded by LKAJBD_09975 and LKAJBD_09975 and LKAJBD_09965.
- D-erythro-imidazol-glycerol-phosphate => H2O + imidazole acetol-phosphate in the cytosol. D-erythro-1-(Imidazol-4-yl)glycerol 3-phosphate hydro-lyase (EC 4.2.1.19), encoded by LKAJBD_14760.
- H2O + L-histidinol-phosphate => Phosphate + L-Histidinol in the cytosol. L-Histidinol-phosphate phosphohydrolase (EC 3.1.3.15), encoded by LKAJBD_14635 or LKAJBD_14760.
- NAD + L-Histidinol <=> NADH + H+ + L-Histidinal in the cytosol. L-Histidinol:NAD+ oxidoreductase (EC 1.1.1.23), encoded by LKAJBD_14770.
- H2O + NAD + L-Histidinal => NADH + 2 H+ + L-Histidine in the cytosol. L-Histidinal:NAD+ oxidoreductase (EC 1.1.1.23), encoded by LKAJBD_14770.
- L-Histidine => NH3 + Urocanate in the cytosol. L-histidine ammonia-lyase (urocanate-forming) (EC 4.3.1.3), encoded by LKAJBD_00995.
- H+ + 4-Imidazolone-5-propanoate <=> H2O + Urocanate in the cytosol. 4,5-Dihydro-4-oxo-5-imidazolepropanoate hydro-lyase (EC 4.2.1.49), encoded by LKAJBD_01015.
- H2O + H+ + 4-Imidazolone-5-propanoate => N-Formimino-L-glutamate in the cytosol. 4-imidazolone-5-propanoate amidohydrolase (EC 3.5.2.7), encoded by LKAJBD_01005.

Genes: LKAJBD_14765, LKAJBD_00995, LKAJBD_14775, LKAJBD_14635, LKAJBD_14760, LKAJBD_14770, LKAJBD_09980, LKAJBD_09970, LKAJBD_01005, LKAJBD_09975, LKAJBD_09965, LKAJBD_01015, LKAJBD_01010

Subsystem: Histidine metabolism